Glycerophospholipid metabolism in Thermoplasma volcanium (strain ATCC 51530 / DSM 4299 / JCM 9571 / NBRC 15438 / GSS1)
Subsystem of Path2Models BMID000000141411, a genome-scale metabolic model of Thermoplasma volcanium (strain ATCC 51530 / DSM 4299 / JCM 9571 / NBRC 15438 / GSS1). It holds 4 reactions and 3 genes.
The model assigns no subsystems; reactions are grouped by the KEGG pathway of their KEGG reaction, so a group may be only a fragment of its pathway. Arrows are two-way because the pipeline did not curate directions.

- H2O + sn-glycero-3-phosphoethanolamine zwitterion <-> H(+) + ethanolamine + sn-glycerol 3-phosphate(2-) in the intracellular. sn-Glycero-3-phosphoethanolamine glycerophosphohydrolase (EC 3.1.4.2, 3.1.4.46), encoded by TVG_RS04535. KEGG R01470.
- H(+) + sn-glycerol 3-phosphate(2-) + FAD <-> H(+) + FADH2 + glycerone phosphate in the intracellular. sn-Glycerol-3-phosphate:(acceptor) 2-oxidoreductase (EC 1.1.5.3, 1.1.99.5), encoded by TVG_RS04530. KEGG R00848.
- H2O + L-alpha-glycerophosphocholine <-> H(+) + sn-glycerol 3-phosphate(2-) + choline in the intracellular. sn-Glycero-3-phosphocholine glycerophosphohydrolase (EC 3.1.4.2, 3.1.4.46), encoded by TVG_RS04535. KEGG R01030.
- H(+) + CMP + 3-(3-sn-phosphatidyl)-sn-glycerol 1-phosphate <-> a CDP-diacylglycerol + sn-glycerol 3-phosphate(2-) in the intracellular. CDP-diacylglycerol:sn-glycerol-3-phosphate 3-phosphatidyltransferase (EC 2.7.8.5), encoded by TVG_RS03265. KEGG R01801.